Pyruvate metabolism in Gardnerella vaginalis
Subsystem of 2702.94 (emmamglass/bacterialvaginosis_interactions), a genome-scale metabolic model of Gardnerella vaginalis. It holds 6 reactions and 9 genes.
The model file names no subsystems; reactions are grouped by the subsystem or pathway that their identifiers have in BiGG, VMH, KEGG or MetaCyc, so a group may be only a fragment of its pathway.
Gene identifiers with a prefix, such as ldx:LH506_08680, appear to be sequence matches in KEGG and can belong to other species.

reaction | equation | compartment | EC | gene rule | PMID
rxn00152_c: Pyruvate:oxygen 2-oxidoreductase (phosphorylating) | O2 + Phosphate + Pyruvate + H+ -> Acetylphosphate + CO2 + H2O2 | cytosol | 1.2.3.3 | ldx:LH506_08680 or lsa:LCA_1188 or lah:LA20533_04305 | -
rxn33079_c: Glyoxalase Ii | (R)-S-Lactoylglutathione + H2O <-> GSH + D-Lactate + H+ | cytosol | 3.1.2.6 | salk:FBQ74_06625 or abao:BEQ56_06555 | -
rxn38132_c: (R)-S-Lactoylglutathione methylglyoxal-lyase (isomerizing) | (R)-S-Lactoylglutathione <-> 2-Oxopropanal + GSH | cytosol | 4.4.1.5 | rtn:A6122_0786 | -
rxn01667_c: NTP:pyruvate O2-phosphotransferase | NTP + Pyruvate <-> NDP + Phosphoenolpyruvate + H+ | cytosol | 2.7.1.40 | sij:SCIP_0545 | -
rxn32421_c: Phosphoenolpyruvate Carboxylase | H2O + CO2 + Phosphoenolpyruvate <-> Phosphate + Oxaloacetate + H+ | cytosol | 4.1.1.31 | bni:BANAN_00365 | -
rxn34258_c: Pyruvate Formate Lyase | CoA + Pyruvate <-> Acetyl-CoA + Formate | cytosol | 2.3.1.54 | sij:SCIP_0732 | -